Phospholipid Biosynthesis CL(14:1(11Z)/18:0/18:1(9Z)/18:1(11Z)) (PW759507)

Organism: Escherichia coli
Category: Metabolic

Description
Phospholipids are membrane components in E. coli. The major phospholipids of E. coli are phosphatidylethanolamine, phosphatidylglycerol and cardiolipin. All phospholipids contain sn-glycerol-3-phosphate esterified with fatty acids at the sn-1 and sn-2 positions. The reaction starts from a glycerone phosphate (dihydroxyacetone phosphate) produced in glycolysis. The glycerone phosphate is transformed to a sn-glycerol 3-phosphate (glycerol 3 phosphate) by NADPH driven glycerol-3-phosphate dehydrogenase. Sn-glycerol 3-phosphate is transformed to a 1-acyl-sn-glycerol 3-phosphate(1-oleyl-2-lyso-phosphatidate , 1-palmitoylglycerol 3-phosphate , 1-stearoyl-sn-glycerol 3-phosphate). This can be achieve by a sn-glycerol-3-phosphate 1-0-acyltransferase that interacts either with a long-chain acyl-CoA or with an acyl-[acp]. The 1-acyl-sn-glycerol 3-phosphate is transformed into a 1,2-diacyl-sn-glycerol 3-phosphate through a 1-acylglycerol-3-phosphate O-acyltransferase. This compound is then converted into a CPD-diacylglycerol through a CTP (phosphatidate cytididyltransferase. CPD-diacylglycerol can be transformed either to a L-1-phosphatidylserine or a L-1-phosphatidylglycerol-phosphate through a phosphatidylserine synthase or a phosphatidylglycerophosphate synthase respectively. The L-1-phosphatidylserine transforms into L-1-phosphatidylethanolamine through a phosphatidylserine decarboxylase, o the other hand L-1-phosphatidylglycerol-phosphate gets transformed into a L-1-phosphatidyl-glycerol through a phosphatidylglycerophosphatase. These 2 products combines produce a cardiolipin and a ethanolamine. The L-1 phosphatidyl-glycerol can also interact with cardiolipin synthase resulting in a glycerol and a cardiolipin.

References
PMID 26443744